One subsystem of 61171.3 (emmamglass/ProbioticsAndWomensHealth), a genome-scale metabolic model of Holdemania filiformis: 7 reactions and 6 genes.
The model file names no subsystems; reactions are grouped by the subsystem or pathway that their identifiers have in BiGG, VMH, KEGG or MetaCyc, so a group may be only a fragment of its pathway.
Gene identifiers with a prefix, such as psyt:DSAG12_01122, appear to be sequence matches in KEGG and can belong to other species.

1. Butanoyl-CoA:oxygen 2-oxidoreductase, EC 1.3.3.6, 1.3.8.1, 1.3.99.-
   FAD + Butyryl-CoA ⇌ Crotonyl-CoA + FADH2  (cytosol)
   Genes: psyt:DSAG12_01122 or fnu:FN1424

2. Probable Enoyl-Coa Hydratase/Isomerase, EC 4.2.1.-, 4.2.1.17, 4.2.1.55
   H2O + Crotonyl-CoA ⇌ (S)-3-Hydroxybutyryl-CoA  (cytosol)
   Genes: dex:HWD60_13890

3. Lauroyl-CoA:(acceptor) 2,3-oxidoreductase, EC 1.3.3.6, 1.3.99.-, 1.3.99.13
   (2E)-Dodecenoyl-CoA + FADH2 → Lauroyl-CoA + FAD  (cytosol)
   Genes: psyt:DSAG12_01122

4. Octanoyl-CoA:oxygen 2-oxidoreductase, EC 1.3.3.6, 1.3.99.-, 1.3.99.13
   (2E)-Octenoyl-CoA + FADH2 → Octanoyl-CoA + FAD  (cytosol)
   Genes: psyt:DSAG12_01122

5. Decanoyl-CoA:(acceptor) 2,3-oxidoreductase, EC 1.3.3.6, 1.3.99.-, 1.3.99.13
   (2E)-Decenoyl-CoA + FADH2 → Decanoyl-CoA + FAD  (cytosol)
   Genes: psyt:DSAG12_01122

6. primary_alcohol:NAD+ oxidoreductase, EC 1.1.1.1, 1.1.1.71
   1-Alcohol + NAD ⇌ NADH + H+ + RCHO  (cytosol)
   Genes: pman:OU5_6043 or clo:HMPREF0868_0538

7. Aldehyde:NAD+ oxidoreductase, EC 1.2.1.3, 1.2.1.5
   RCHO + H2O + NAD ⇌ Fatty acid + NADH + 2 H+  (cytosol)
   Genes: bhan:CGC63_11095

Genes: psyt:DSAG12_01122, fnu:FN1424, bhan:CGC63_11095, pman:OU5_6043, clo:HMPREF0868_0538, dex:HWD60_13890

Subsystem: Fatty Acid Degradation